phaeogem Ectocarpus sp3 FEMALE: incomplete reductive TCA cycle
Organism: Ectocarpus
5 reactions and 19 genes.

1. (S)-Malate hydro-lyase
   (S)-malate <=> fumarate + H2O  (cytosol)
   Genes: (Ecto_sp3_F_contig6569_14627_1) or (Ecto_sp3_F_contig587_13786_1) or (Ecto_sp3_F_contig4461_11570_1) or (Ecto_sp3_F_contig12186_1763_1) or (Ecto_sp3_F_contig38910_10593_1) or (Ecto_sp3_F_contig4461_11570_1 and Ecto_sp3_F_contig38910_10593_1)

2. FRD
   a menaquinol + fumarate <=> a menaquinone + succinate  (cytosol)
   Genes: (Ecto_sp3_F_contig19734_5818_1) or (Ecto_sp3_F_contig13328_2534_1) or (Ecto_sp3_F_contig477_12110_1 and Ecto_sp3_F_contig19734_5818_1) or (Ecto_sp3_F_contig16802_4525_1)

3. Succinate:CoA ligase (ADP-forming)
   succinate + CoA + ATP <=> succinyl-CoA + ADP + phosphate  (cytosol)
   Genes: (Ecto_sp3_F_contig2344_7089_1) or (Ecto_sp3_F_contig5387_13075_1)

4. (S)-malate:NAD+ oxidoreductase
   (S)-malate + NAD+ <=> oxaloacetate + NADH + H+  (cytosol)
   Genes: (Ecto_sp3_F_contig277_8281_1) or (Ecto_sp3_F_contig1238_1901_1) or (Ecto_sp3_F_contig11008_898_1) or (Ecto_sp3_F_contig8916_17087_1) or (Ecto_sp3_F_contig468_11946_1)

5. Pyruvate:carbon-dioxide ligase (ADP-forming)
   pyruvate + hydrogencarbonate + ATP => H+ + oxaloacetate + ADP + phosphate  (cytosol)
   Genes: (Ecto_sp3_F_contig13942_2894_1) or (Ecto_sp3_F_contig18879_5453_1) or (Ecto_sp3_F_contig18638_5369_1) or (Ecto_sp3_F_contig13942_2894_1 and Ecto_sp3_F_contig18638_5369_1)